Pathway: Metabolic pathways - Stenotrophomonas sp. WZN-1 (part 7 of 7)
KEGG pathway sten01100
Organism: Stenotrophomonas sp. WZN-1 (Prokaryotes > Bacteria > other Gammaproteobacteria > Stenotrophomonas)
Projected from a reference pathway through KEGG orthologs, so not all of it need apply to this organism.

[Further reactions]
- 3,4-Dihydroxymandelaldehyde <=> 3,4-Dihydroxyphenylethyleneglycol. 3,4-Dihydroxyphenylethyleneglycol + NAD+ <=> 3,4-Dihydroxymandelaldehyde + NADH + H+ (R04880, EC 1.1.1.1). Catalysed by S-(hydroxymethyl)glutathione dehydrogenase / alcohol dehydrogenase: CCR98_17590; alcohol dehydrogenase, propanol-preferring: CCR98_00125.
- Creatinine <=> N-Methylhydantoin. Creatinine + H2O <=> N-Methylhydantoin + Ammonia (R02922, EC 3.5.4.21). Catalysed by cytosine/creatinine deaminase: CCR98_17970.
- L-Glutamate 5-semialdehyde <=> L-Glutamate. L-Glutamate 5-semialdehyde + NAD+ + H2O <=> L-Glutamate + NADH + H+ (R00245, EC 1.2.1.88). Catalysed by RHH-type transcriptional regulator, proline utilization regulon repressor / proline dehydrogenase / delta 1-pyrroline-5-carboxylate dehydrogenase: CCR98_01810.
- 3'-Phosphoadenylyl sulfate <=> Adenylyl sulfate. 3'-Phosphoadenylyl sulfate + H2O <=> Adenylyl sulfate + Orthophosphate (R00508, EC 3.1.3.7). Catalysed by 3'(2'), 5'-bisphosphate nucleotidase: cysQ (CCR98_16005).
- sn-Glycerol 3-phosphate <=> Glycerone phosphate. sn-Glycerol 3-phosphate + NAD+ <=> Glycerone phosphate + NADH + H+ (R00842, EC 1.1.1.94). Catalysed by glycerol-3-phosphate dehydrogenase (NAD(P)+): CCR98_00725.
- sn-Glycerol 3-phosphate <=> Glycerone phosphate. sn-Glycerol 3-phosphate + NADP+ <=> Glycerone phosphate + NADPH + H+ (R00844, EC 1.1.1.94). Catalysed by glycerol-3-phosphate dehydrogenase (NAD(P)+): CCR98_00725.
- sn-Glycerol 3-phosphate <=> Glycerol. ATP + Glycerol <=> ADP + sn-Glycerol 3-phosphate (R00847, EC 2.7.1.30). Catalysed by glycerol kinase: glpK (CCR98_18290).
- sn-Glycerol 3-phosphate <=> Glycerone phosphate. sn-Glycerol 3-phosphate + FAD <=> Glycerone phosphate + FADH2 (R00848, EC 1.1.5.3). Catalysed by glycerol-3-phosphate dehydrogenase: CCR98_18285.
- 1-Organyl-2-lyso-sn-glycero-3-phosphocholine <=> 1-Radyl-2-acyl-sn-glycero-3-phosphocholine. 1-Radyl-2-acyl-sn-glycero-3-phosphocholine + H2O <=> 1-Organyl-2-lyso-sn-glycero-3-phosphocholine + Carboxylate (R07387, EC 3.1.1.4). Catalysed by phospholipase A1/A2: CCR98_13775.
- 1,2-Diacyl-sn-glycerol <=> Phosphatidate. ATP + 1,2-Diacyl-sn-glycerol <=> ADP + Phosphatidate (R02240, EC 2.7.1.107). Catalysed by diacylglycerol kinase (ATP): CCR98_03600, CCR98_12060.
- N-Acetyl-D-glucosamine 6-phosphate <=> D-Glucosamine 6-phosphate. N-Acetyl-D-glucosamine 6-phosphate + H2O <=> D-Glucosamine 6-phosphate + Acetate (R02059, EC 3.5.1.25). Catalysed by N-acetylglucosamine-6-phosphate deacetylase: nagA (CCR98_17770), nagA (CCR98_19690).
- 3-(Methylthio)propanoate <=> 1,2-Dihydroxy-5-(methylthio)pent-1-en-3-one. 1,2-Dihydroxy-5-(methylthio)pent-1-en-3-one + Oxygen <=> 3-(Methylthio)propanoate + Formate + CO (R07363, EC 1.13.11.53). Catalysed by 1,2-dihydroxy-3-keto-5-methylthiopentene dioxygenase: CCR98_09575.
- Phytic acid <=> D-myo-Inositol 1,2,4,5,6-pentakisphosphate. Phytic acid + H2O <=> D-myo-Inositol 1,2,4,5,6-pentakisphosphate + Orthophosphate (R03371, EC 3.1.3.8). Catalysed by 3-phytase: CCR98_08525.
- Globotriaosylceramide <=> Globoside. H2O + Globoside <=> N-Acetyl-D-galactosamine + Globotriaosylceramide (R05963, EC 3.2.1.52). Catalysed by hexosaminidase: CCR98_17800.
- GM3 <=> GM2. GM2 + H2O <=> GM3 + N-Acetyl-D-galactosamine (R06004, EC 3.2.1.52). Catalysed by hexosaminidase: CCR98_17800.
- CDP-diacylglycerol <=> Phosphatidylglycerophosphate. CDP-diacylglycerol + sn-Glycerol 3-phosphate <=> CMP + Phosphatidylglycerophosphate (R01801, EC 2.7.8.5). Catalysed by CDP-diacylglycerol---glycerol-3-phosphate 3-phosphatidyltransferase: pgsA (CCR98_07420).
- Cardiolipin <=> Phosphatidylglycerol. 2 Phosphatidylglycerol <=> Cardiolipin + Glycerol (R07390, EC 2.7.8.-). Catalysed by cardiolipin synthase A/B: cls (CCR98_00060), cls (CCR98_20450).
- Cardiolipin <=> Phosphatidylglycerol. Phosphatidylglycerol + Phosphatidylethanolamine <=> Cardiolipin + Ethanolamine (R11062, EC 2.7.8.-). Catalysed by cardiolipin synthase C: family.
- D-Glucose 6-phosphate <=> D-Glucose. ATP + D-Glucose <=> ADP + D-Glucose 6-phosphate (R00299, EC 2.7.1.2). Catalysed by glucokinase: CCR98_08375, CCR98_09495, CCR98_17790.
- D-Glucose 6-phosphate <=> D-Fructose 6-phosphate (R00771, EC 5.3.1.9). Catalysed by glucose-6-phosphate isomerase: CCR98_08330.
- Lactosylceramide sulfate <=> Gangliotriaosylceramide-II3 sulfate. Gangliotriaosylceramide-II3 sulfate + H2O <=> Lactosylceramide sulfate + N-Acetyl-D-galactosamine (R12963, EC 3.2.1.52). Catalysed by hexosaminidase: CCR98_17800.
- Glutathione <=> Cys-Gly. Glutathione + H2O <=> Cys-Gly + L-Glutamate (R00494, EC 3.4.19.13). Catalysed by gamma-glutamyltranspeptidase / glutathione hydrolase: ggt (CCR98_08490), ggt (CCR98_17290).
- Cys-Gly <=> Glycine + L-Cysteine. Cys-Gly + H2O <=> L-Cysteine + Glycine (R00899, EC 3.4.11.1). Catalysed by leucyl aminopeptidase: CCR98_01515, CCR98_02980.
- Glutathione <=> (5-L-Glutamyl)-L-amino acid. Glutathione + L-Amino acid <=> Cys-Gly + (5-L-Glutamyl)-L-amino acid (R01262, EC 2.3.2.2). Catalysed by gamma-glutamyltranspeptidase / glutathione hydrolase: ggt.
- Glutathione <=> R-S-Glutathione. RX + Glutathione <=> Halide + R-S-Glutathione (R03522, EC 2.5.1.18). Catalysed by glutathione S-transferase: CCR98_04295, CCR98_07195, CCR98_08840, CCR98_13725, CCR98_13785, CCR98_16385, CCR98_18420, CCR98_18605, CCR98_20900.
- R-S-Glutathione <=> R-S-Cysteinylglycine. R-S-Glutathione + H2O <=> R-S-Cysteinylglycine + L-Glutamate (R03916, EC 2.3.2.2). Catalysed by gamma-glutamyltranspeptidase / glutathione hydrolase: ggt.
- R-S-Cysteinylglycine <=> S-Substituted L-cysteine. R-S-Cysteinylglycine + H2O <=> S-Substituted L-cysteine + Glycine (R04951, EC 3.4.11.1). Catalysed by leucyl aminopeptidase: CCR98_01515, CCR98_02980.
- Glutathione disulfide <=> Glutathione. 2 Glutathione + NADP+ <=> Glutathione disulfide + NADPH + H+ (R00115, EC 1.8.1.7). Catalysed by glutathione reductase (NADPH): CCR98_15015.
- Glutathione disulfide <=> Glutathione. Hydrogen peroxide + 2 Glutathione <=> Glutathione disulfide + 2 H2O (R00274, EC 1.11.1.9). Catalysed by glutathione peroxidase: CCR98_13610, CCR98_13820, CCR98_20885.
- Glutathione disulfide <=> Glutathione. 2 Glutathione + ROOH <=> Glutathione disulfide + H2O + ROH (R12578, EC 1.11.1.27). Catalysed by glutaredoxin/glutathione-dependent peroxiredoxin: CCR98_15705.
- Nitroalkane <=> Nitrite. Ethylnitronate + Oxygen + Reduced FMN <=> Acetaldehyde + Nitrite + FMN + H2O (R00025, EC 1.13.12.16). Catalysed by nitronate monooxygenase: CCR98_06105.
- Peptide <=> L-Proline. Peptide + H2O <=> L-Proline + Peptide (R00135, EC 3.4.11.5). Catalysed by proline iminopeptidase: pip (CCR98_03780), pip (CCR98_11360).
- 4-Hydroxy-2-oxoglutarate <=> Glyoxylate. 4-Hydroxy-2-oxoglutarate <=> Pyruvate + Glyoxylate (R00470, EC 4.1.3.42). Catalysed by 2-dehydro-3-deoxyphosphogluconate aldolase / (4S)-4-hydroxy-2-oxoglutarate aldolase: CCR98_00130, CCR98_08360.
- L-Asparagine <=> L-Aspartate. L-Asparagine + H2O <=> L-Aspartate + Ammonia (R00485, EC 3.5.1.1). Catalysed by L-asparaginase: CCR98_03875; L-asparaginase / beta-aspartyl-peptidase: CCR98_04000.
- L-Asparagine <=> L-Aspartate. ATP + L-Aspartate + L-Glutamine + H2O <=> AMP + Diphosphate + L-Asparagine + L-Glutamate (R00578, EC 6.3.5.4). Catalysed by asparagine synthase (glutamine-hydrolysing): asnB (CCR98_02705), asnB (CCR98_06805), asnB (CCR98_13715).
- ITP <=> IMP. ITP + H2O <=> IMP + Diphosphate (R00720, EC 3.6.1.66). Catalysed by XTP/dITP diphosphohydrolase: rdgB; nucleoside triphosphate diphosphatase: CCR98_16000.
- ITP <=> IDP. ATP + IDP <=> ADP + ITP (R00722, EC 2.7.4.6). Catalysed by nucleoside-diphosphate kinase: CCR98_08990.
- Ethanol <=> Acetaldehyde. Ethanol + NADP+ <=> Acetaldehyde + NADPH + H+ (R00746, EC 1.1.1.2). Catalysed by alcohol dehydrogenase (NADP+): CCR98_17625.
- Ethanol <=> Acetaldehyde. Ethanol + NAD+ <=> Acetaldehyde + NADH + H+ (R00754, EC 1.1.1.1). Catalysed by S-(hydroxymethyl)glutathione dehydrogenase / alcohol dehydrogenase: CCR98_17590; alcohol dehydrogenase, propanol-preferring: CCR98_00125.
- D-Ribose <=> D-Ribose 5-phosphate. ATP + D-Ribose <=> ADP + D-Ribose 5-phosphate (R01051, EC 2.7.1.15). Catalysed by ribokinase: CCR98_03525.
- ADP-ribose <=> D-Ribose 5-phosphate. ADP-ribose + H2O <=> AMP + D-Ribose 5-phosphate (R01054, EC 3.6.1.13, 3.6.1.-). Catalysed by ADP-ribose diphosphatase: CCR98_03805; ADP compounds hydrolase: CCR98_16010.
- O-Acetyl-L-homoserine <=> L-Homocysteine. O-Acetyl-L-homoserine + Hydrogen sulfide <=> L-Homocysteine + Acetate (R01287, EC 2.5.1.49). Catalysed by O-acetylhomoserine (thiol)-lyase: CCR98_16355.
- 2-Oxosuccinamate <=> Oxaloacetate. 2-Oxosuccinamate + H2O <=> Oxaloacetate + Ammonia (R00348, EC 3.5.1.3). Catalysed by omega-amidase: CCR98_14000.
- 5-Methylcytosine <=> Thymine. 5-Methylcytosine + H2O <=> Thymine + Ammonia (R01411, EC 3.5.4.1). Catalysed by cytosine/creatinine deaminase: CCR98_17970.
- Cob(I)alamin <=> Cobamide coenzyme. ATP + Cob(I)alamin <=> Triphosphate + Cobamide coenzyme (R01492, EC 2.5.1.17). Catalysed by cob(I)alamin adenosyltransferase: CCR98_03690.
- Deoxycytidine <=> dCMP. dCMP + H2O <=> Deoxycytidine + Orthophosphate (R01664, EC 3.1.3.5). Catalysed by 5'-nucleotidase: CCR98_09100, CCR98_13515; 5'/3'-nucleotidase: CCR98_08040.
- Pyridoxal <=> Pyridoxamine. Pyridoxamine + H2O + Oxygen <=> Pyridoxal + Ammonia + Hydrogen peroxide (R01710, EC 1.4.3.5). Catalysed by pyridoxamine 5'-phosphate oxidase: pdxH.
- Pyridoxal <=> Pyridoxine. Pyridoxine + Oxygen <=> Pyridoxal + Hydrogen peroxide (R01711, EC 1.4.3.5). Catalysed by pyridoxamine 5'-phosphate oxidase: pdxH.
- (R)-S-Lactoylglutathione <=> (R)-Lactate. (R)-S-Lactoylglutathione + H2O <=> Glutathione + (R)-Lactate (R01736, EC 3.1.2.6). Catalysed by hydroxyacylglutathione hydrolase: gloB (CCR98_04585).
- 2-Keto-D-gluconic acid <=> D-Gluconic acid. D-Gluconic acid + NADP+ <=> 2-Keto-D-gluconic acid + NADPH + H+ (R01739, EC 1.1.1.215). Catalysed by glyoxylate/hydroxypyruvate/2-ketogluconate reductase: CCR98_14835.
- 2-Keto-D-gluconic acid <=> D-Gluconic acid. D-Gluconic acid + FAD <=> 2-Keto-D-gluconic acid + FADH2 (R01741, EC 1.1.99.3). Catalysed by gluconate 2-dehydrogenase (acceptor) , cytochrome c subunit: CCR98_08200.
- O-Acetyl-L-homoserine <=> L-Homoserine. Acetyl-CoA + L-Homoserine <=> CoA + O-Acetyl-L-homoserine (R01776, EC 2.3.1.31). Catalysed by homoserine O-acetyltransferase/O-succinyltransferase: CCR98_14055, CCR98_15870.
- O-Acetyl-L-homoserine <=> L-Homocysteine. O-Acetyl-L-homoserine + Thiosulfate + Thioredoxin + H+ <=> L-Homocysteine + Sulfite + Thioredoxin disulfide + Acetate (R02026). Catalysed by cystathionine gamma-synthase: metB; O-acetylhomoserine (thiol)-lyase: CCR98_16355.
- Arachidonate <=> Phosphatidylcholine. Phosphatidylcholine + H2O <=> 1-Acyl-sn-glycero-3-phosphocholine + Arachidonate (R01317, EC 3.1.1.4). Catalysed by phospholipase A1/A2: CCR98_13775.
- Nicotinamide-beta-riboside <=> Nicotinamide D-ribonucleotide. Nicotinamide D-ribonucleotide + H2O <=> Nicotinamide-beta-riboside + Orthophosphate (R02323, EC 3.1.3.5). Catalysed by 5'-nucleotidase: CCR98_09100, CCR98_13515; 5'/3'-nucleotidase: CCR98_08040.
- Nicotinamide D-ribonucleotide <=> NAD+. NAD+ + H2O <=> AMP + Nicotinamide D-ribonucleotide (R00103, EC 3.6.1.22, 3.6.1.9). Catalysed by NAD+ diphosphatase: CCR98_19040; nucleoside triphosphate diphosphatase: CCR98_16000.
- Nicotinamide D-ribonucleotide <=> NAD+. ATP + Nicotinamide D-ribonucleotide <=> Diphosphate + NAD+ (R00137, EC 2.7.7.1, 2.7.7.18). Catalysed by nicotinate-nucleotide adenylyltransferase: CCR98_15150; HTH-type transcriptional regulator, transcriptional repressor of NAD biosynthesis genes: CCR98_01805; bifunctional NMN adenylyltransferase/nudix hydrolase: CCR98_01155.
- Nicotinamide D-ribonucleotide <=> Nicotinamide. Nicotinamide D-ribonucleotide + Diphosphate <=> Nicotinamide + 5-Phospho-alpha-D-ribose 1-diphosphate (R01271, EC 2.4.2.12). Catalysed by nicotinamide phosphoribosyltransferase: CCR98_01150.
- Nicotinamide D-ribonucleotide <=> Nicotinate D-ribonucleotide. Nicotinamide D-ribonucleotide + H2O <=> Nicotinate D-ribonucleotide + Ammonia (R02322, EC 3.5.1.42). Catalysed by nicotinamide-nucleotide amidase: CCR98_08110.
- Nicotinamide-beta-riboside <=> Nicotinamide D-ribonucleotide. ATP + Nicotinamide-beta-riboside <=> ADP + Nicotinamide D-ribonucleotide (R02324, EC 2.7.1.22). Catalysed by HTH-type transcriptional regulator, transcriptional repressor of NAD biosynthesis genes: CCR98_01805.
- Deoxyuridine <=> dUMP. ATP + Deoxyuridine <=> ADP + dUMP (R02099, EC 2.7.1.21). Catalysed by thymidine kinase: CCR98_00220.
- Deoxyuridine <=> dUMP. dUMP + H2O <=> Deoxyuridine + Orthophosphate (R02102, EC 3.1.3.5). Catalysed by 5'-nucleotidase: CCR98_09100, CCR98_13515; 5'/3'-nucleotidase: CCR98_08040.
- (R)-S-Lactoylglutathione <=> Methylglyoxal. (R)-S-Lactoylglutathione <=> Glutathione + Methylglyoxal (R02530, EC 4.4.1.5). Catalysed by lactoylglutathione lyase: gloA (CCR98_18140).
- beta-D-Fructose 6-phosphate <=> alpha-D-Glucose 6-phosphate. alpha-D-Glucose 6-phosphate <=> beta-D-Fructose 6-phosphate (R02740, EC 5.3.1.9). Catalysed by glucose-6-phosphate isomerase: CCR98_08330.
- 2-Deoxy-D-ribose 5-phosphate <=> Deoxyribose. 2-Deoxy-D-ribose 5-phosphate + ADP <=> Deoxyribose + ATP (R02750, EC 2.7.1.15). Catalysed by ribokinase: CCR98_03525.
- 3-Oxoacyl-[acyl-carrier protein] <=> (3R)-3-Hydroxyacyl-[acyl-carrier protein]. (3R)-3-Hydroxyacyl-[acyl-carrier protein] + NADP+ <=> 3-Oxoacyl-[acyl-carrier protein] + NADPH + H+ (R02767, EC 1.1.1.100). Catalysed by 3-oxoacyl-[acyl-carrier protein] reductase: fabG, CCR98_09710, CCR98_11540, CCR98_15965, CCR98_19740, CCR98_20265.
- (3R)-3-Hydroxyacyl-[acyl-carrier protein] <=> trans-2,3-Dehydroacyl-[acyl-carrier protein]. (3R)-3-Hydroxyacyl-[acyl-carrier protein] <=> trans-2,3-Dehydroacyl-[acyl-carrier protein] + H2O (R10208, EC 4.2.1.59). Catalysed by 3-hydroxyacyl-[acyl-carrier protein] dehydratase / trans-2-decenoyl-[acyl-carrier protein] isomerase: fabA; 3-hydroxyacyl-[acyl-carrier-protein] dehydratase: fabZ.
- UDP-N-acetylmuramoyl-L-alanyl-gamma-D-glutamyl-L-lysine <=> UDPMurNAc(oyl-L-Ala-D-gamma-Glu-L-Lys-D-Ala-D-Ala). ATP + UDP-N-acetylmuramoyl-L-alanyl-gamma-D-glutamyl-L-lysine + D-Alanyl-D-alanine <=> ADP + Orthophosphate + UDPMurNAc(oyl-L-Ala-D-gamma-Glu-L-Lys-D-Ala-D-Ala) (R04573, EC 6.3.2.10). Catalysed by UDP-N-acetylmuramoyl-tripeptide--D-alanyl-D-alanine ligase: CCR98_03340.
- UDPMurNAc(oyl-L-Ala-D-gamma-Glu-L-Lys-D-Ala-D-Ala) <=> MurAc(oyl-L-Ala-D-gamma-Glu-L-Lys-D-Ala-D-Ala)-diphospho-undecaprenol. UDPMurNAc(oyl-L-Ala-D-gamma-Glu-L-Lys-D-Ala-D-Ala) + di-trans,poly-cis-Undecaprenyl phosphate <=> UMP + MurAc(oyl-L-Ala-D-gamma-Glu-L-Lys-D-Ala-D-Ala)-diphospho-undecaprenol (R05629, EC 2.7.8.13). Catalysed by phospho-N-acetylmuramoyl-pentapeptide-transferase: CCR98_03345.
- MurAc(oyl-L-Ala-D-gamma-Glu-L-Lys-D-Ala-D-Ala)-diphospho-undecaprenol <=> Undecaprenyl-diphospho-N-acetylmuramoyl-(N-acetylglucosamine)-L-alanyl-gamma-D-glutamyl-L-lysyl-D-alanyl-D-alanine. MurAc(oyl-L-Ala-D-gamma-Glu-L-Lys-D-Ala-D-Ala)-diphospho-undecaprenol + UDP-N-acetyl-alpha-D-glucosamine <=> Undecaprenyl-diphospho-N-acetylmuramoyl-(N-acetylglucosamine)-L-alanyl-gamma-D-glutamyl-L-lysyl-D-alanyl-D-alanine + UDP (R05662, EC 2.4.1.227). Catalysed by UDP-N-acetylglucosamine--N-acetylmuramyl-(pentapeptide) pyrophosphoryl-undecaprenol N-acetylglucosamine transferase: murG.
- XTP <=> Xanthosine 5'-phosphate. XTP + H2O <=> Xanthosine 5'-phosphate + Diphosphate (R02720, EC 3.6.1.66). Catalysed by XTP/dITP diphosphohydrolase: rdgB.
- Pantetheine <=> Pantetheine 4'-phosphate. ATP + Pantetheine <=> ADP + Pantetheine 4'-phosphate (R02971, EC 2.7.1.33). Catalysed by type III pantothenate kinase: CCR98_01350.
- UDP-N-acetylmuramoyl-L-alanine <=> UDP-N-acetylmuramate. ATP + UDP-N-acetylmuramate + L-Alanine <=> ADP + Orthophosphate + UDP-N-acetylmuramoyl-L-alanine (R03193, EC 6.3.2.8). Catalysed by UDP-N-acetylmuramate--alanine ligase: CCR98_03360.
- O-Acetyl-L-homoserine <=> L-Cystathionine. O-Acetyl-L-homoserine + L-Cysteine <=> L-Cystathionine + Acetate (R03217, EC 2.5.1.48). Catalysed by cystathionine gamma-synthase: metB.
- 3'-AMP <=> Adenosine. 3'-AMP + H2O <=> Adenosine + Orthophosphate (R01562, EC 3.1.3.6). Catalysed by 5'/3'-nucleotidase: CCR98_08040.
- 3'-UMP <=> Uridine. 3'-UMP + H2O <=> Uridine + Orthophosphate (R01877, EC 3.1.3.6). Catalysed by 5'/3'-nucleotidase: CCR98_08040.
- Carbamate <=> Carbamoyl phosphate. ATP + Carbamate <=> ADP + Carbamoyl phosphate (R01395, EC 6.3.5.5). Catalysed by carbamoyl-phosphate synthase large subunit: carB; carbamoyl-phosphate synthase small subunit: CCR98_09720.
- L-Selenocysteine <=> L-Alanine + Hydrogen selenide. L-Selenocysteine + Reduced acceptor <=> Hydrogen selenide + L-Alanine + Acceptor (R03599, EC 4.4.1.16). Catalysed by cysteine desulfurase / selenocysteine lyase: CCR98_05350.
- Hydrogen selenide <=> Selenophosphoric acid. ATP + Hydrogen selenide + H2O <=> AMP + Selenophosphoric acid + Orthophosphate (R03595, EC 2.7.9.3). Catalysed by selenide, water dikinase: CCR98_16980.
- Selenophosphoric acid <=> L-Selenocysteinyl-tRNA(Sec). L-Seryl-tRNA(Sec) + Selenophosphoric acid <=> L-Selenocysteinyl-tRNA(Sec) + Orthophosphate (R08219, EC 2.9.1.1). Catalysed by L-seryl-tRNA(Ser) seleniumtransferase: CCR98_16965.
- Linoleate <=> Phosphatidylcholine. Phosphatidylcholine + H2O <=> 1-Acyl-sn-glycero-3-phosphocholine + Linoleate (R07064, EC 3.1.1.4). Catalysed by phospholipase A1/A2: CCR98_13775.
- Glutaminyl-tRNA <=> L-Glutamine. ATP + L-Glutamine + tRNA(Gln) <=> AMP + Diphosphate + Glutaminyl-tRNA (R03652, EC 6.1.1.18). Catalysed by glutaminyl-tRNA synthetase: CCR98_03735.
- Phylloquinone <=> Phylloquinol. Phylloquinone + NADH + H+ <=> Phylloquinol + NAD+ (R03816, EC 1.6.5.2). Catalysed by NAD(P)H dehydrogenase (quinone): CCR98_09700, CCR98_12905, CCR98_18755; NAD(P)H dehydrogenase (quinone): wrbA.
- 3'-CMP <=> Cytidine. 3'-CMP + H2O <=> Cytidine + Orthophosphate (R02370, EC 3.1.3.6). Catalysed by 5'/3'-nucleotidase: CCR98_08040.
- 3-Hydroxyisovaleryl-CoA <=> 3-Methylcrotonyl-CoA. 3-Hydroxyisovaleryl-CoA <=> 3-Methylcrotonyl-CoA + H2O (R04137, EC 4.2.1.17). Catalysed by 3-hydroxyacyl-CoA dehydrogenase / enoyl-CoA hydratase / 3-hydroxybutyryl-CoA epimerase: CCR98_15510.
- Globoside <=> alpha-D-Galactosyl-(1->4)-beta-D-galactosyl-(1->4)-beta-D-glucosyl-(1<->1)-ceramide. alpha-D-Galactosyl-(1->4)-beta-D-galactosyl-(1->4)-beta-D-glucosyl-(1<->1)-ceramide + N-Acetyl-D-galactosamine <=> Globoside + H2O (R04184, EC 3.2.1.52). Catalysed by hexosaminidase: CCR98_17800.
- (2S,3S)-3-Hydroxy-2-methylbutanoyl-CoA <=> 2-Methylacetoacetyl-CoA. (2S,3S)-3-Hydroxy-2-methylbutanoyl-CoA + NAD+ <=> 2-Methylacetoacetyl-CoA + NADH + H+ (R04203, EC 1.1.1.35). Catalysed by 3-hydroxyacyl-CoA dehydrogenase / enoyl-CoA hydratase / 3-hydroxybutyryl-CoA epimerase: CCR98_15510.
- (2S,3S)-3-Hydroxy-2-methylbutanoyl-CoA <=> 2-Methylbut-2-enoyl-CoA. (2S,3S)-3-Hydroxy-2-methylbutanoyl-CoA <=> 2-Methylbut-2-enoyl-CoA + H2O (R04204, EC 4.2.1.17). Catalysed by 3-hydroxyacyl-CoA dehydrogenase / enoyl-CoA hydratase / 3-hydroxybutyryl-CoA epimerase: CCR98_15510.
- O-1-Alk-1-enyl-2-acyl-sn-glycero-3-phosphoethanolamine <=> 1-Alkenyl-2-acylglycerol. O-1-Alk-1-enyl-2-acyl-sn-glycero-3-phosphoethanolamine + H2O <=> 1-Alkenyl-2-acylglycerol + Ethanolamine phosphate (R07381, EC 3.1.4.3). Catalysed by phospholipase C: CCR98_08185.
- N-Acetyl-D-galactosaminyl-(N-acetylneuraminyl)-D-galactosyl-D-glucosylceramide <=> GM3. N-Acetyl-D-galactosaminyl-(N-acetylneuraminyl)-D-galactosyl-D-glucosylceramide + H2O <=> GM3 + N-Acetyl-D-galactosamine (R04586, EC 3.2.1.52). Catalysed by hexosaminidase: CCR98_17800.
- Phenylpropanoate <=> cis-3-(Carboxy-ethyl)-3,5-cyclo-hexadiene-1,2-diol. Phenylpropanoate + Oxygen + NADH + H+ <=> cis-3-(Carboxy-ethyl)-3,5-cyclo-hexadiene-1,2-diol + NAD+ (R06782, EC 1.14.12.19). Catalysed by 3-phenylpropionate/trans-cinnamate dioxygenase ferredoxin component: CCR98_05335.
- Se-Methyl-L-selenocysteine <=> Methaneselenol. Se-Methyl-L-selenocysteine + H2O <=> Pyruvate + Ammonia + Methaneselenol (R09366, EC 4.4.1.1). Catalysed by cystathionine gamma-lyase: CCR98_02780.
- L-Selenocysteine <=> L-Selenocystathionine. O-Phosphorylhomoserine + L-Selenocysteine <=> L-Selenocystathionine + Orthophosphate (R04944, EC 2.5.1.48). Catalysed by cystathionine gamma-synthase: metB.
- Selenohomocysteine <=> L-Selenomethionine. Selenohomocysteine + 5-Methyltetrahydropteroyltri-L-glutamate <=> L-Selenomethionine + Tetrahydropteroyltri-L-glutamate (R09365, EC 2.1.1.13, 2.1.1.14). Catalysed by 5-methyltetrahydrofolate--homocysteine methyltransferase: CCR98_13575, CCR98_13580; 5-methyltetrahydropteroyltriglutamate--homocysteine methyltransferase: CCR98_11080.
- L-Selenomethionine <=> Methaneselenol. L-Selenomethionine + H2O <=> Methaneselenol + Ammonia + 2-Oxobutanoate (R04770, EC 4.4.1.1). Catalysed by cystathionine gamma-lyase: CCR98_02780.
- L-Selenomethionine <=> Selenomethionyl-tRNA(Met). ATP + L-Selenomethionine + tRNA(Met) <=> AMP + Diphosphate + Selenomethionyl-tRNA(Met) (R04773, EC 6.1.1.10). Catalysed by methionyl-tRNA synthetase: CCR98_15240.
- L-Selenocysteine <=> L-Selenocystathionine. O-Succinyl-L-homoserine + L-Selenocysteine <=> L-Selenocystathionine + Succinate (R04946, EC 2.5.1.48). Catalysed by cystathionine gamma-synthase: metB.
- GA2 <=> Lactosylceramide. GA2 + H2O <=> Lactosylceramide + N-Acetyl-D-galactosamine (R03492, EC 3.2.1.52). Catalysed by hexosaminidase: CCR98_17800.
- Guanosine 3'-phosphate <=> Guanosine. Guanosine 3'-phosphate + H2O <=> Guanosine + Orthophosphate (R02148, EC 3.1.3.6). Catalysed by 5'/3'-nucleotidase: CCR98_08040.
- trans-3-Chloroallyl aldehyde <=> trans-3-Chloro-2-propene-1-ol. trans-3-Chloro-2-propene-1-ol + NAD+ <=> trans-3-Chloroallyl aldehyde + NADH + H+ (R05233, EC 1.1.1.1). Catalysed by S-(hydroxymethyl)glutathione dehydrogenase / alcohol dehydrogenase: CCR98_17590; alcohol dehydrogenase, propanol-preferring: CCR98_00125.
- cis-3-Chloroallyl aldehyde <=> cis-3-Chloro-2-propene-1-ol. cis-3-Chloro-2-propene-1-ol + NAD+ <=> cis-3-Chloroallyl aldehyde + NADH + H+ (R05234, EC 1.1.1.1). Catalysed by S-(hydroxymethyl)glutathione dehydrogenase / alcohol dehydrogenase: CCR98_17590; alcohol dehydrogenase, propanol-preferring: CCR98_00125.
- 1-(1-Alkenyl)-sn-glycero-3-phosphoethanolamine <=> O-1-Alk-1-enyl-2-acyl-sn-glycero-3-phosphoethanolamine. O-1-Alk-1-enyl-2-acyl-sn-glycero-3-phosphoethanolamine + H2O <=> 1-(1-Alkenyl)-sn-glycero-3-phosphoethanolamine + Carboxylate (R07379, EC 3.1.1.4). Catalysed by phospholipase A1/A2: CCR98_13775.
- Linamarin <=> Acetone cyanohydrin. Linamarin + H2O <=> Acetone cyanohydrin + beta-D-Glucose (R10040, EC 3.2.1.21). Catalysed by beta-glucosidase: CCR98_01925, CCR98_12560.
- (S)-2-Aminobutanoate <=> 2-Oxobutanoate. (S)-2-Aminobutanoate + 2-Oxoglutarate <=> 2-Oxobutanoate + L-Glutamate (R10991, EC 2.6.1.42). Catalysed by branched-chain amino acid aminotransferase: CCR98_03865.
- (S)-2-Aminobutanoate <=> gamma-L-Glutamyl-L-2-aminobutyrate. ATP + L-Glutamate + (S)-2-Aminobutanoate <=> ADP + Orthophosphate + gamma-L-Glutamyl-L-2-aminobutyrate (R10993, EC 6.3.2.2). Catalysed by glutamate---cysteine ligase: CCR98_17635.
- gamma-L-Glutamyl-L-2-aminobutyrate <=> Ophthalmate. ATP + gamma-L-Glutamyl-L-2-aminobutyrate + Glycine <=> ADP + Orthophosphate + Ophthalmate (R10994, EC 6.3.2.3). Catalysed by glutathione synthase: gshB.
- UDP-N-acetylmuramoyl-L-alanine <=> UDP-N-acetyl-alpha-D-muramoyl-L-alanyl-L-glutamate. ATP + UDP-N-acetylmuramoyl-L-alanine + L-Glutamate <=> ADP + Orthophosphate + UDP-N-acetyl-alpha-D-muramoyl-L-alanyl-L-glutamate (R12272, EC 6.3.2.53). Catalysed by UDP-N-acetylmuramoyl-L-alanine---L-glutamate ligase: CCR98_05430.
- UDP-N-acetyl-alpha-D-muramoyl-L-alanyl-L-glutamate <=> UDP-N-acetylmuramoyl-L-alanyl-D-glutamate. ATP + UDP-N-acetyl-alpha-D-muramoyl-L-alanyl-L-glutamate + H2O <=> AMP + Diphosphate + UDP-N-acetylmuramoyl-L-alanyl-D-glutamate (R12271, EC 5.1.1.23). Catalysed by UDP-N-acetyl-alpha-D-muramoyl-L-alanyl-L-glutamate epimerase: CCR98_05425.
- Daidzin <=> Daidzein. Daidzin + H2O <=> Daidzein + beta-D-Glucose (R13051, EC 3.2.1.21). Catalysed by beta-glucosidase: CCR98_01925, CCR98_12560.
- Acyl-[acyl-carrier protein] + Malonyl-[acyl-carrier protein] <=> 3-Oxoacyl-[acyl-carrier protein] + CO2 + Acyl-carrier protein (R02768, EC 2.3.1.179, 2.3.1.41). Catalysed by 3-oxoacyl-[acyl-carrier-protein] synthase I: CCR98_02600, CCR98_20275; 3-oxoacyl-[acyl-carrier-protein] synthase II: fabF, CCR98_20260.

[Other genes on the map]
- petA (CCR98_07210): ubiquinol-cytochrome c reductase iron-sulfur subunit [K00411; EC 7.1.1.8]
- CCR98_07215: cytochrome b [K00412]
- CCR98_07220: cytochrome c1 [K00413]
- CCR98_14085: cytochrome bd-I oxidase subunit CydX [K00424; EC 7.1.1.7]
- CCR98_00195: acyl-CoA desaturase [K00507; EC 1.14.19.1]
- CCR98_10430: acyl-CoA desaturase [K00507; EC 1.14.19.1]
- CCR98_18230: ATP synthase subunit alpha [K02111; EC 7.1.2.2, 7.2.2.1]
- atpD (CCR98_18220): F0F1 ATP synthase subunit beta [K02112; EC 7.1.2.2, 7.2.2.1]
- CCR98_18235: F0F1 ATP synthase subunit delta [K02113]
- CCR98_18215: ATP synthase epsilon chain [K02114]
- CCR98_18225: ATP synthase subunit gamma [K02115]
- CCR98_01835: cytochrome c oxidase assembly protein [K02258]
- ctaD (CCR98_01825): cytochrome c oxidase subunit I [K02274; EC 7.1.1.9]
- coxB (CCR98_01820): cytochrome c oxidase subunit II [K02275; EC 7.1.1.9]
- CCR98_01840: cytochrome c oxidase subunit 3 [K02276; EC 7.1.1.9]
- cyoC (CCR98_06060): cytochrome o ubiquinol oxidase subunit III [K02299]
- cyoC (CCR98_19525): cytochrome o ubiquinol oxidase subunit III [K02299]
- cyoD (CCR98_06065): cytochrome o ubiquinol oxidase subunit IV [K02300]
- cyoD (CCR98_19520): cytochrome o ubiquinol oxidase subunit IV [K02300]
- CCR98_03330: cell division protein [K03587; EC 3.4.16.4]
- CCR98_15905: monofunctional biosynthetic peptidoglycan transglycosylase [K03814; EC 2.4.99.28]
- CCR98_18615: FAD-dependent oxidoreductase [K03885; EC 1.6.5.9]
- mrcB (CCR98_16085): penicillin-binding protein 1B [K05365; EC 2.4.99.28, 3.4.16.4]
- CCR98_16855: peptidase [K05366; EC 2.4.99.28, 3.4.16.4]
- pbpC (CCR98_15715): penicillin-binding protein 1C [K05367; EC 2.4.99.28]
- mrdA (CCR98_17925): penicillin-binding protein 2 [K05515; EC 3.4.16.4]
- CCR98_17900: serine-type D-Ala-D-Ala carboxypeptidase [K07258; EC 3.4.16.4]
- CCR98_18745: peptidase S11 [K07258; EC 3.4.16.4]
- CCR98_05860: peptidase [K07260; EC 3.4.17.14]
- CCR98_12160: acyl-CoA desaturase [K22769; EC 1.14.19.-]
- CCR98_12165: hypothetical protein [K22770]
- CCR98_09560: N-acylglucosamine 2-epimerase [K29027; EC 5.3.1.7]

[Modules complete in this genome]
- Shikimate pathway, phosphoenolpyruvate + erythrose-4P => chorismate (M00022)
- Tryptophan biosynthesis, chorismate => tryptophan (M00023)
- Phenylalanine biosynthesis, chorismate => phenylpyruvate => phenylalanine (M00024)
- Tyrosine biosynthesis, chorismate => HPP => tyrosine (M00025)
- Riboflavin biosynthesis, plants and bacteria, GTP => riboflavin/FMN/FAD (M00125)
- Tetrahydrofolate biosynthesis, GTP => THF (M00126)
- Histidine biosynthesis, PRPP => histidine (M00026)
- Ornithine biosynthesis, glutamate => ornithine (M00028)
- De novo purine biosynthesis, PRPP + glutamine => IMP (M00048)
- Adenine ribonucleotide biosynthesis, IMP => ADP,ATP (M00049)
- Guanine ribonucleotide biosynthesis, IMP => GDP,GTP (M00050)
- Pyrimidine ribonucleotide biosynthesis, UMP => UDP/UTP,CDP/CTP (M00052)
- Deoxyribonucleotide biosynthesis, ADP/GDP/CDP/UDP => dATP/dGTP/dCTP/dUTP (M00053)
- Methionine salvage pathway (M00034)
- Leucine degradation, leucine => acetoacetate + acetyl-CoA (M00036)
- beta-Oxidation, acyl-CoA synthesis (M00086)
- CMP-KDO biosynthesis, ribulose-5P => CMP-KDO (M00063)
- Cytochrome bd ubiquinol oxidase (M00153)
- Cysteine biosynthesis, homocysteine + serine => cysteine (M00338)
- Tyrosine degradation, tyrosine => homogentisate (M00044)
- Histidine degradation, histidine => N-formiminoglutamate => glutamate (M00045)
- NADH:quinone oxidoreductase, prokaryotes (M00144)
- Succinate dehydrogenase, prokaryotes (M00149)
- Citrate cycle, first carbon oxidation, oxaloacetate => 2-oxoglutarate (M00010)
- Citrate cycle, second carbon oxidation, 2-oxoglutarate => oxaloacetate (M00011)
- Glyoxylate cycle (M00012)
- Glycolysis, core module involving three-carbon compounds (M00002)
- Pentose phosphate pathway (Pentose phosphate cycle) (M00004)
- PRPP biosynthesis, ribose-5P => PRPP (M00005)
- Pentose phosphate pathway, oxidative phase, glucose-6P => ribulose-5P (M00006)
- Glycolysis (Embden-Meyerhof pathway), glucose => pyruvate (M00001)
- Glutathione biosynthesis, glutamate => glutathione (M00118)
- Pantothenate biosynthesis, valine/L-aspartate => pantothenate (M00119)
- Pentose phosphate pathway, non-oxidative phase, fructose-6P => ribose-5P (M00007)
- Entner-Doudoroff pathway, glucose-6P => glyceraldehyde-3P + pyruvate (M00008)
- Citrate cycle (TCA cycle, Krebs cycle) (M00009)
- Proline biosynthesis, glutamate => proline (M00015)
- Lysine biosynthesis, succinyl-DAP pathway, aspartate => lysine (M00016)
- Threonine biosynthesis, aspartate => homoserine => threonine (M00018)
- Coenzyme A biosynthesis, pantothenate => CoA (M00120)
- Heme biosynthesis, plants and bacteria, glutamate => heme (M00121)
- Biotin biosynthesis, pimeloyl-ACP/CoA => biotin (M00123)
- Cytochrome bc1 complex respiratory unit (M00151)
- Cytochrome c oxidase, prokaryotes (M00155)
- UDP-Glc biosynthesis, Glc => UDP-Glc (M00549)
- Betaine biosynthesis, choline => betaine (M00555)
- Glycine cleavage system (M00621)
- Cytochrome o ubiquinol oxidase (M00417)
- F-type ATPase, prokaryotes and chloroplasts (M00157)
- Leucine biosynthesis, 2-oxoisovalerate => 2-oxoisocaproate (M00432)
- Fatty acid biosynthesis, initiation (M00082)
- Fatty acid biosynthesis, elongation (M00083)
- CAM (Crassulacean acid metabolism), dark (M00168)
- Pyruvate oxidation, pyruvate => acetyl-CoA (M00307)
- beta-Oxidation (M00087)
- Phosphatidylethanolamine (PE) biosynthesis, PA => PS => PE (M00093)
- dTDP-L-Rha biosynthesis, Glc-1P => dTDP-L-Rha (M00793)
- Arginine biosynthesis, glutamate => acetylcitrulline => arginine (M00845)
- Lipoic acid biosynthesis, plants and bacteria, octanoyl-ACP => dihydrolipoyl-E2/H (M00881)
- Pyrimidine deoxyribonucleotide biosynthesis, UDP => dTTP (M00938)
- Proline degradation, proline => glutamate (M00970)
- UDP-GlcNAc biosynthesis, prokaryotes, Fru-6P => UDP-GlcNAc (M00909)
- Adenine ribonucleotide degradation, AMP => Urate (M00958)
- UDP-MurNAc biosynthesis, Fru-6P => UDP-MurNAc (M00995)
- PreQ1 biosynthesis, GTP => 7-Aminomethyl-7-deazaguanine (M00988)
- UDP-GlcA/GalA biosynthesis, UDP-Glc => UDP-GlcA => UDP-GalA (M00999)
- UDP-MurNAc biosynthesis, anhMurNAc => UDP-MurNAc (M00996)
- Methylcitrate cycle (M00982)
- GDP-Man biosynthesis, Fru-6P => GDP-Man (M01000)
